One subsystem of R_bromii_L263 (cumbof/muODE), a genome-scale metabolic model of an organism or community that the file does not name: 3 reactions and 1 gene.

- 4-Methyl-5--2-phosphoethyl-thiazole + 4-Amino-2-methyl-5-diphosphomethylpyrimidine -> PPi + Thiamine phosphate in the cytosol. 2-methyl-4-amino-5-hydroxymethylpyrimidine-diphosphate:4-methyl-5-(2-phosphoethyl)-thiazole 2-methyl-4-aminopyridine-5-methenyltransferase (EC 2.5.1.3), encoded by NZ_DS480316_1_233. KEGG R03223; MetaNetX MNXR104908.
- H2O + Thiamine phosphate -> Phosphate + Thiamin in the cytosol. thiamin monophosphate phosphohydrolase (EC 3.1.3.1), no gene assigned. KEGG R02135; MetaNetX MNXR104823.
- H+ + 4-Amino-2-methyl-5-diphosphomethylpyrimidine + 2-(2-Carboxy-4-methylthiazol-5-yl)ethyl phosphate -> PPi + CO2 + Thiamine phosphate in the cytosol. thiamine-phosphate diphosphorylase (EC 2.5.1.3), encoded by NZ_DS480316_1_233.

Subsystem: thiamine diphosphate biosynthesis III (Staphylococcus)